Genome-scale model of Yarrowia lipolytica W29 (yhong075-sketch/iyali26_gem): Oxidative phosphorylation
Organism: Yarrowia lipolytica
12 reactions and 73 genes.

1. inorganic diphosphatase, EC 3.6.1.1
   H2O + diphosphate -> 2 phosphate  (cytoplasm)
   Genes: YALI1_C16485g or COBRAProtein444

2. inorganic diphosphatase, EC 3.6.1.1
   H2O + diphosphate -> 2 phosphate  (mitochondria)
   Genes: YALI1_C16485g or COBRAProtein444

3. NADH:ubiquinone oxidoreductase, EC 1.6.5.9
   NADH + ubiquinone-9 -> NAD + ubiquinol-9  (mitochondria)
   Genes: NDH2 Closed in the default model.

4. FAD:ubiquinone oxidoreductase, EC 1.3.8.6
   ubiquinone-9 + FADH2 -> ubiquinol-9 + FAD  (mitochondria)
   Genes: COBRAProtein984

5. NADH:ubiquinone oxidoreductase, EC 1.6.5.9, 1.6.99.3, 7.1.1.2
   NADH + ubiquinone-9 -> NAD + ubiquinol-9  (mitochondria)
   Genes: COBRAProtein508 and COBRAProtein509 and YALI1_B19507g and YALI1_B26679g and YALI1_C04281g and COBRAProtein513 and YALI1_D06302g and YALI1_D07089g and YALI1_D09203g and YALI1_D18037g and YALI1_D24109g and COBRAProtein518 and COBRAProtein520 and COBRAProtein521 and YALI1_F01456g and COBRAProtein523 and YALI1_F09003g and YALI1_F22993g and COBRAProtein526 and COBRAProtein528 and COBRAProtein529 and COBRAProtein530 and COBRAProtein531 and COBRAProtein532 and COBRAProtein533 and COBRAProtein534 and COBRAProtein519 and NDH2

6. ATP synthase, EC 3.6.3.14, 7.1.2.2
   4 H+_p+1 [cytoplasm] + phosphate [mitochondria] + ADP [mitochondria] -> H2O [mitochondria] + 4 H+_p+1 [mitochondria] + ATP [mitochondria]
   Genes: (COBRAProtein192 and COBRAProtein193 and COBRAProtein194 and COBRAProtein205 and COBRAProtein204 and COBRAProtein202 and COBRAProtein200 and COBRAProtein199 and COBRAProtein196 and COBRAProtein206 and COBRAProtein195 and COBRAProtein201 and COBRAProtein207 and COBRAProtein203) or COBRAProtein198 or COBRAProtein197

7. ferrocytochrome-c:hydrogen-peroxide oxidoreductase, EC 1.11.1.5
   2 ferrocytochrome c + hydrogen peroxide + 2 H+_p+1 -> 2 ferricytochrome c + 2 H2O  (mitochondria)
   Genes: COBRAProtein2 and COBRAProtein312

8. ubiquinol-9:cytochrome-c reductase (complex III), EC 7.1.1.8
   2 ferricytochrome c [mitochondria] + 1.5 H+_p+1 [mitochondria] + ubiquinol-9 [mitochondria] -> 2 ferrocytochrome c [mitochondria] + 1.5 H+_p+1 [cytoplasm] + ubiquinone-9 [mitochondria]
   Genes: COBRAProtein324 and YALI1_A14736g and COBRAProtein330 and YALI1_A03322g and YALI1_F32010g and YALI1_B02487g and YALI1_C17100g and YALI1_F02758g and YALI1_A17570g and COBRAProtein332 and COBRAProtein2

9. NADH dehydrogenase, cytosolic/mitochondrial, EC 1.6.5.9
   H+_p+1 [cytoplasm] + NADH [cytoplasm] + ubiquinone-9 [mitochondria] -> NAD [cytoplasm] + ubiquinol-9 [mitochondria]
   Genes: NDH2

10. ferrocytochrome-c:oxygen oxidoreductase, EC 1.9.3.1, 1.7.2.1
   4 ferrocytochrome c [mitochondria] + 6 H+_p+1 [mitochondria] + oxygen [mitochondria] -> 4 ferricytochrome c [mitochondria] + 2 H+_p+1 [cytoplasm] + 2 H2O [mitochondria]
   Genes: YALI1_D23237g and COBRAProtein314 and COBRAProtein313 and COBRAProtein323 and YALI1_E23635g and YALI1_F04455g and COBRAProtein316 and YALI1_E19902g and YALI1_F06236g and COBRAProtein317 and COBRAProtein2 and YALI1_F05089g

11. Ferrocytochrome-c:oxygen oxidoreductase, EC 1.7.2.1, 1.9.3.1
   4 ferrocytochrome c + oxygen + 4 H+_p+1 -> 4 ferricytochrome c + 2 H2O  (mitochondria)
   Genes: COBRAProtein1048 and cox1-i7 and cox1-i5

12. NADH dehydrogenase (complex I), EC 1.6.5.3
   5 H+_p+1 [mitochondria] + NADH [mitochondria] + ubiquinone-9 [mitochondria] -> 4 H+_p+1 [cytoplasm] + NAD [mitochondria] + ubiquinol-9 [mitochondria]

Genes: COBRAProtein192, COBRAProtein193, COBRAProtein194, COBRAProtein205, COBRAProtein204, COBRAProtein202, COBRAProtein200, COBRAProtein199, COBRAProtein196, COBRAProtein206, COBRAProtein195, COBRAProtein201, COBRAProtein207, COBRAProtein203, COBRAProtein198, COBRAProtein197, COBRAProtein2, COBRAProtein312, YALI1_D23237g, COBRAProtein314, COBRAProtein313, COBRAProtein323, YALI1_E23635g, YALI1_F04455g, COBRAProtein316, YALI1_E19902g, YALI1_F06236g, COBRAProtein317, YALI1_F05089g, COBRAProtein324, YALI1_A14736g, COBRAProtein330, YALI1_A03322g, YALI1_F32010g, YALI1_B02487g, YALI1_C17100g, YALI1_F02758g, YALI1_A17570g, COBRAProtein332, YALI1_C16485g, COBRAProtein444, NDH2, COBRAProtein984, COBRAProtein508, COBRAProtein509, YALI1_B19507g, YALI1_B26679g, YALI1_C04281g, COBRAProtein513, YALI1_D06302g, YALI1_D07089g, YALI1_D09203g, YALI1_D18037g, YALI1_D24109g, COBRAProtein518, COBRAProtein520, COBRAProtein521, YALI1_F01456g, COBRAProtein523, YALI1_F09003g, YALI1_F22993g, COBRAProtein526, COBRAProtein528, COBRAProtein529, COBRAProtein530, COBRAProtein531, COBRAProtein532, COBRAProtein533, COBRAProtein534, COBRAProtein519, COBRAProtein1048, cox1-i7, cox1-i5